One subsystem of reconC (gabrielatof/MCF7-Fn-MetabolicModel), a genome-scale metabolic model of Homo sapiens: 6 reactions and 16 genes.

1. glutathione peroxidase, EC 1.11.1.9
   hydrogen peroxide + 2 glutathionate(1-) => 2 H2O + glutathione disulfide(2-)  (cytoplasm)
   Genes: GPX1 [HGNC:4553] or GPX2 [HGNC:4554] or GPX4 [HGNC:4556] or PRDX1 [HGNC:9352] or PRDX2 [HGNC:9353]
   Evidence: PMID 15802613, 17015272, 17015273

2. glutathione:NAD+ oxidoreductase Glutamate metabolism EC:1.8.1.7
   NAD(1-) + 2 glutathionate(1-) <=> H+ + NADH(2-) + glutathione disulfide(2-)  (cytoplasm)
   Genes: GSR [HGNC:4623]
   Evidence: PMID 10781871, 12821209, 237878, 31912, 4380255, 8981046, 9621574
   Note: IT - fixed proton

3. gamma-glutamyltranspeptidase Glutathione metabolism EC:3.4.11.4
   H2O + glutathionate(1-) <=> L-cysteinylglycine + L-glutamate(1-)  (extracellular space)
   Genes: GGT1 [HGNC:4250] or GGT2P [HGNC:4251] or GGT5 [HGNC:4260] or GGT6 [HGNC:26891] or GGT7 [HGNC:4259] or GGTLC1 [HGNC:16437] or GGTLC2 [HGNC:18596] or GGTLC3 [HGNC:33426]
   Evidence: PMID 1968061, 3511062

4. 5-Oxoproline amidohydrolase (ATP-hydrolysing) (ir), EC 3.5.2.9
   2 H2O + ATP(4-) + 5-oxoprolinate => ADP(3-) + H+ + phosphate + L-glutamate(1-)  (cytoplasm)
   Genes: OPLAH [HGNC:8149]
   Evidence: PMID 9751079
   Note: AF Added from KEGG

5. gamma-glutamylcyclotransferase, EC 2.3.2.4
   L-gamma-glutamyl-L-alanine [extracellular space] => L-alanine [cytoplasm] + 5-oxoprolinate [cytoplasm]
   Genes: GGCT [HGNC:21705]
   Evidence: PMID 2570694

6. g-glutamyltransferase (e), EC 2.3.2.2
   L-alanine [cytoplasm] + glutathionate(1-) [cytoplasm] => L-cysteinylglycine [extracellular space] + L-gamma-glutamyl-L-alanine [extracellular space]
   Genes: GGT1 [HGNC:4250]
   Evidence: PMID 15469854
   Note: NCD SAB e see Disussion section of PMID 15469854

Genes: GPX1, GPX2, GPX4, PRDX1, PRDX2, OPLAH, GSR, GGT1, GGT2P, GGT5, GGT6, GGT7, GGTLC1, GGTLC2, GGTLC3, GGCT

Subsystem: Glutathione metabolism